SRR9220238.asm1 (Gibbons-Lab/2021_microbiome_course_data): Aromatic Compounds Degradation, B Ketoadipate pathway
Organism: an organism or community that the file does not name
4 reactions and 1 gene.
The model file names no subsystems; reactions are grouped by the subsystem or pathway that their identifiers have in BiGG, VMH, KEGG or MetaCyc, so a group may be only a fragment of its pathway.

reaction | equation | compartment | EC | gene rule | PMID
OXOAEL: 3-oxoadipate enol-lactone hydrolase | 5-Oxo-4,5-dihydrofuran-2-acetate + H2O → 3-Oxoadipate + H+ | cytosol | 3.1.1.24 | - | -
3OADPCOAT: 3-oxoadipate CoA-transferase | 3-Oxoadipate + Succinyl-CoA → 3-Oxoadipyl-CoA + Succinate | cytosol | 2.8.3.6 | - | -
PCADYOX: Protocatechuate 3 4 dioxygenase | 3,4-Dihydroxybenzoate + O2 → Cis,cis-Butadiene-1,2,4-tricarboxylate + 2 H+ | cytosol | 1.13.11.3 | - | -
MUCCY_kt: 3 carboxy cis cis muconate cycloisomerase | Cis,cis-Butadiene-1,2,4-tricarboxylate + H+ → 4-Carboxymuconolactone | cytosol | 5.5.1.2 | k141_22_100 | -